One subsystem of Gut microbiome atlas model msp_0736c, a genome-scale metabolic model of Bacteroides sp. An322 & UBA1451 (metagenomic species pangenome msp_0736c): 11 reactions.
The model file names no subsystems; reactions are grouped by the subsystem or pathway that their identifiers have in BiGG, VMH, KEGG or MetaCyc, so a group may be only a fragment of its pathway.

1. Hexosaminidase, EC 3.2.1.52
   H2O + Chitobiose → 2 N-Acetyl-D-glucosamine  (cytosol)

2. N-Acetylneuraminate 9-phosphate phosphohydrolase, EC 3.1.3.29
   H2O + N-Acetylneuraminate 9-phosphate → Phosphate + H+ + Neu5Ac  (cytosol)

3. N-Acetyl-D-glucosamine-6-phosphate amidohydrolase, EC 3.5.1.25
   H2O + N-Acetyl-D-glucosamine 6-phosphate → Acetate + D-Glucosamine phosphate  (cytosol)

4. D-Glucosamine-6-phosphate ketol-isomerase(deaminating), EC 3.5.99.6
   H2O + D-Glucosamine phosphate ⇌ NH3 + D-fructose-6-phosphate  (cytosol)

5. D-Glucosamine 1-phosphate 1,6-phosphomutase, EC 5.4.2.10, 5.4.2.2
   D-Glucosamine1-phosphate ⇌ D-Glucosamine phosphate  (cytosol)

6. Acetyl-CoA:D-glucosamine-1-phosphate N-acetyltransferase, EC 2.3.1.157, 2.3.1.4
   Acetyl-CoA + D-Glucosamine1-phosphate → CoA + H+ + N-Acetyl-D-glucosamine1-phosphate  (cytosol)

7. UTP:N-acetyl-alpha-D-glucosamine-1-phosphate uridylyltransferase, EC 2.7.7.23
   UTP + N-Acetyl-D-glucosamine1-phosphate ⇌ PPi + UDP-N-acetylglucosamine  (cytosol)

8. Phosphoenolpyruvate:UDP-N-acetyl-D-glucosamine, EC 2.5.1.7
   UDP-N-acetylglucosamine + Phosphoenolpyruvate ⇌ Phosphate + H+ + UDP-N-acetylglucosamine enolpyruvate  (cytosol)

9. UDP-N-acetylmuramate:NADP+ oxidoreductase, EC 1.1.1.158
   NADH + H+ + UDP-N-acetylglucosamine enolpyruvate → NAD + UDP-MurNAc  (cytosol)

10. UDP-N-acetylmuramate:NADP+ oxidoreductase, EC 1.1.1.158
   NADPH + H+ + UDP-N-acetylglucosamine enolpyruvate → NADP + UDP-MurNAc  (cytosol)

11. rxn07476, EC 2.7.8.-
   Undecaprenylphosphate + UDP-L-Ara4FN ⇌ UDP + Undecaprenyl phosphate alpha-L-Ara4FN  (cytosol)

Subsystem: Amino sugar and nucleotide sugar metabolism